One subsystem of 1520808.0 (lanl/friendlyNets), a genome-scale metabolic model of Butyrivibrio sp. INlla14: 3 reactions.
The model file names no subsystems; reactions are grouped by the subsystem or pathway that their identifiers have in BiGG, VMH, KEGG or MetaCyc, so a group may be only a fragment of its pathway.

reaction | equation | compartment | EC | gene rule | PMID
RXN-8629 | DIHYDROLIPOYL-GCVH + NAD -> PROTEIN-LIPOYLLYSINE + NADH + H+ | cytosol | 1.8.1.4 | - | -
glycine:H-protein-lipoyllysine oxidoreductase (decarboxylating, acceptor-amino-methylating) | Glycine + H+ + PROTEIN-LIPOYLLYSINE -> CO2 + AMINOMETHYLDIHYDROLIPOYL-GCVH | cytosol | 1.4.4.2 | - | -
[protein]-8-S-aminomethyldihydrolipoyllysine:tetrahydrofolate aminomethyltransferase (ammonia-forming) | AMINOMETHYLDIHYDROLIPOYL-GCVH + Tetrahydrofolate -> NH3 + 5-10-Methylenetetrahydrofolate + DIHYDROLIPOYL-GCVH | cytosol | 2.1.2.10 | - | -

Subsystem: glycine biosynthesis II